Path2Models BMID000000142402: Chlorocyclohexane and chlorobenzene degradation
Organism: Pseudomonas putida (strain BIRD-1)
5 reactions and 3 genes.
The model assigns no subsystems; reactions are grouped by the KEGG pathway of their KEGG reaction, so a group may be only a fragment of its pathway. Arrows are two-way because the pipeline did not curate directions.

- 2 H(+) + 2-chloro-cis,cis-muconate(2-) ⇌ 3-chlorocatechol + dioxygen in the intracellular. catechol:oxygen 1,2-oxidoreductase (EC 1.13.11.1), encoded by PPUBIRD1_2053 or PPUBIRD1_2567.
- H(+) + 2,3,5-trichloro-cis,cis-muconate(2-) ⇌ dioxygen + 3,4,6-trichlorocatechol in the intracellular. catechol:oxygen 1,2-oxidoreductase (EC 1.13.11.1), encoded by PPUBIRD1_2053 or PPUBIRD1_2567.
- 2 H(+) + 3-chloro-cis,cis-muconate(2-) ⇌ 4-chlorocatechol + dioxygen in the intracellular. R04258 (EC 1.13.11.1), encoded by PPUBIRD1_2053 or PPUBIRD1_2567.
- H(+) + tetrachloro-cis,cis-muconate(2-) ⇌ dioxygen + tetrachlorocatechol in the intracellular. tetrachlorocatechol:oxygen 1,2-oxidoreductase (EC 1.13.11.1), encoded by PPUBIRD1_2053 or PPUBIRD1_2567.
- H(+) + 3-chloro-cis,cis-muconate(2-) ⇌ CO(2) + Cl(-) + protoanemonin in the intracellular. R05390 (EC 5.5.1.1), encoded by PPUBIRD1_2051.

Genes: PPUBIRD1_2053, PPUBIRD1_2567, PPUBIRD1_2051